Phenylalanine, tyrosine and tryptophan biosynthesis in an organism or community that the file does not name
Subsystem of 892 (emmaatlls/git_repository_emma), a genome-scale metabolic model of an organism or community that the file does not name. It holds 7 reactions and 6 genes.
The model file names no subsystems; reactions are grouped by the subsystem or pathway that their identifiers have in BiGG, VMH, KEGG or MetaCyc, so a group may be only a fragment of its pathway.

1. Anthranilate synthase 2 (ANS2), EC 4.1.3.27
   Chorismate + Ammonium => Anthranilate + H2O + H+ + Pyruvate  (cytosol)
   Genes: OIDAAP_06436 or (OIDAAP_06436 and OIDAAP_06439)
   KEGG R00985; MetaNetX MNXR95844

2. L-Arogenate hydro-lyase (AROH), EC 4.2.1.51, 4.2.1.91
   L-Arogenate => CO2 + H2O + L-Phenylalanine  (cytosol)
   Genes: OIDAAP_02588 or OIDAAP_02629
   Rhea 12536, 12537; KEGG R00691; MetaNetX MNXR95958

3. Phenylalanine racemase (PHER)
   L-Phenylalanine <=> D-phenylalanine + 2 H+  (cytosol)

4. C4HP
   3-(4-Hydroxyphenyl)pyruvate + H+ <=> 4-Hydroxyphenylacetaldehyde + CO2  (cytosol)

5. Quinate dehydrogenase  pyrroloquinoline quinone (QUIDH), EC 1.1.5.8, 1.1.99.25
   Pyrroloquinoline-quinone + Quinate <=> 3-Dehydroquinate + Reduced pyrroloquinoline-quinone  (cytosol)
   KEGG R01873; MetaNetX MNXR103395

6. Quinate dehydrogenase  NADP (QUIDHy)
   Nicotinamide adenine dinucleotide phosphate + Quinate <=> 3-Dehydroquinate + H+ + Nicotinamide adenine dinucleotide phosphate - reduced  (cytosol)
   Genes: OIDAAP_01845

7. SKDH_1
   3-Dehydroshikimate + H+ + Nicotinamide adenine dinucleotide - reduced => Nicotinamide adenine dinucleotide + Shikimate  (cytosol)
   Genes: OIDAAP_06120

Genes: OIDAAP_06436, OIDAAP_06439, OIDAAP_02588, OIDAAP_02629, OIDAAP_01845, OIDAAP_06120